glycine biosynthesis II in Phenylobacterium zucineum
Subsystem of Phenylobacterium-zucineum (paromita98/RECONSTRUCTION-OF-GENOME-SCALE-METABOLIC-MODEL), a genome-scale metabolic model of Phenylobacterium zucineum. It holds 10 reactions and 7 genes.

1. pyruvate:NAD+ 2-oxidoreductase (CoA-acetylating), EC 1.8.1.4, 1.6.4.3
   Pyruvate + NAD + CoA → CO2 + NADH + Acetyl-CoA  (cytosol)
   Genes: NC_011144_1_1950188_1948800 or NC_011144_1_3781270_3779891

2. glycine synthase, EC 1.4.4.2
   NAD + Glycine + Tetrahydrofolate → CO2 + NH3 + NADH + 5-10-Methylenetetrahydrofolate  (cytosol)
   Genes: (NC_011144_1_624366_622945 and NC_011144_1_625784_624465) or NC_011144_1_1950188_1948800 or NC_011144_1_3781270_3779891 or NC_011144_1_627615_626527

3. Dihydrolipoamide:NAD+ oxidoreductase, EC 1.8.1.4, 1.6.4.3
   NAD + Dihydrolipoamide ⇌ H+ + NADH + Lipoamide  (cytosol)
   Genes: NC_011144_1_1950188_1948800 or NC_011144_1_3781270_3779891

4. 2-oxoadipate dehydrogenase complex, EC 1.2.4.2
   H+ + NAD + CoA + 2-Oxoadipate → CO2 + NADH + Glutaryl-CoA  (cytosol)
   Genes: NC_011144_1_149145_152048 or NC_011144_1_152124_153395 or NC_011144_1_1950188_1948800 or NC_011144_1_3781270_3779891

5. S-Aminomethyldihydrolipoylprotein:(6S)-tetrahydrofolate aminomethyltransferase (ammonia-forming), EC 2.1.2.10
   H2O + 5-10-Methenyltetrahydrofolate ⇌ H+ + 5-Formyltetrahydrofolate  (cytosol)
   Genes: NC_011144_1_627615_626527

6. 2-Oxoglutarate dehydrogenase complex, EC 1.2.4.2
   NAD + 2-Oxoglutarate + CoA → CO2 + NADH + Succinyl-CoA  (cytosol)
   Genes: NC_011144_1_149145_152048 or NC_011144_1_152124_153395 or NC_011144_1_1950188_1948800 or NC_011144_1_3781270_3779891

7. enzyme N6-(dihydrolipoyl)lysine:NAD+ oxidoreductase, EC 1.8.1.4, 1.6.4.3
   NAD + Dihydrolipoamide-E ⇌ H+ + NADH + Enzyme N6-(lipoyl)lysine  (cytosol)
   Genes: NC_011144_1_1950188_1948800 or NC_011144_1_3781270_3779891

8. glycine:lipoylprotein oxidoreductase (decarboxylating and acceptor-aminomethylating), EC 1.4.4.2
   H+ + Glycine + Lipoylprotein ⇌ CO2 + S-Aminomethyldihydrolipoylprotein  (cytosol)
   Genes: NC_011144_1_624366_622945 and NC_011144_1_625784_624465

9. S-aminomethyldihydrolipoylprotein:(6S)-tetrahydrofolate aminomethyltransferase (ammonia-forming), EC 2.1.2.10
   Tetrahydrofolate + S-Aminomethyldihydrolipoylprotein → NH3 + 5-10-Methylenetetrahydrofolate + Dihydrolipolprotein  (cytosol)
   Genes: NC_011144_1_627615_626527

10. dihydrolipoylprotein:NAD+ oxidoreductase, EC 1.8.1.4, 1.6.4.3
   NAD + Dihydrolipolprotein ⇌ H+ + NADH + Lipoylprotein  (cytosol)
   Genes: NC_011144_1_1950188_1948800 or NC_011144_1_3781270_3779891

Genes: NC_011144_1_1950188_1948800, NC_011144_1_3781270_3779891, NC_011144_1_624366_622945, NC_011144_1_625784_624465, NC_011144_1_627615_626527, NC_011144_1_149145_152048, NC_011144_1_152124_153395